Purine metabolism in an organism or community that the file does not name
Subsystem of 699034.5.PATRIC.KEGGprot.bhi (csbl/cdifficile_diet_interactions), a genome-scale metabolic model of an organism or community that the file does not name. It holds 74 reactions and 87 genes.
The model file names no subsystems; reactions are grouped by the subsystem or pathway that their identifiers have in BiGG, VMH, KEGG or MetaCyc, so a group may be only a fragment of its pathway.
Identifiers like cdc:CD196_1979 are KEGG genes, often of other species, which seem to stand in for this genome's matching genes.

- H2O + ATP -> ADP + Phosphate + H+ in the cytosol. 3.6.4.9-RXN (EC 3.6.1.15, 3.6.1.3, 3.6.1.5), encoded by cdc:CD196_1979 or lacs:H4075_07010 or cia:BEN51_12455 or arf:AR1Y2_1817 or csb:CLSA_c42790 or cgeo:CGEO_1629 or dvl:Dvul_0060 or saf:SULAZ_1426 or aaxa:NCTC10138_00241.
- dITP + H2O -> dIMP + PPi + 2 H+ in the cytosol. 2'-Deoxyinosine-5'-triphosphate pyrophosphohydrolase (EC 3.6.1.-, 3.6.1.19), encoded by cst:CLOST_0588 or fat:DVK85_12320 or ntr:B0W44_04475.
- GTP + H2O -> GMP + PPi + 2 H+ in the cytosol. GTP diphosphohydrolase (diphosphate-forming) (EC 3.6.1.19, 3.6.1.8), encoded by cst:CLOST_0588 or fat:DVK85_12320 or ntr:B0W44_04475.
- ATP + H+ + GMP <-> GDP + ADP in the cytosol. Guanylate Kinase (EC 2.7.4.8), encoded by cdf:CD630_25880.
- H2O + GMP <-> Phosphate + Guanosine in the cytosol. 5'-AMP nucleotidase (EC 3.1.3.5), encoded by tco:Theco_1499 or caqu:CAQU_08040 or cdc:CD196_2377 or cck:Ccar_23420 or csh:Closa_3590.
- H2O + Guanosine <-> Guanine + beta-D-Ribofuranose in the cytosol. Guanosine ribohydrolase (EC 3.2.2.1), encoded by cdc:CD196_1605.
- Guanine + deoxyribose-1-phosphate -> Deoxyguanosine + Phosphate in the cytosol. Deoxyguanosine:orthophosphate ribosyltransferase (EC 2.4.2.1, 2.4.2.4), encoded by ols:Olsu_1422 or cdc:CD196_1084.
- Guanine + Ribose 1-phosphate -> Guanosine + Phosphate in the cytosol. Purine Nucleoside Phosphorylase (EC 2.4.2.1, 2.4.2.15), encoded by ols:Olsu_1422 or cdf:CD630_16600 or cdc:CD196_1084.
- PRPP + Guanine -> PPi + H+ + GMP in the cytosol. Diphosphate 5-Phospho-Alpha-D-Ribosyltransferase (EC 2.4.2.22, 2.4.2.7, 2.4.2.8), encoded by esg:EsVE80_15250 or cdf:CD630_27450 or syf:Synpcc7942_2454 or cdf:CD630_23300 or cdc:CD196_3045 or cdf:CD630_26910.
- H2O + H+ + Guanine -> NH3 + XAN in the cytosol. Guanine Deaminase (EC 3.5.4.3), encoded by cdc:CD196_1585.
- XAN + Ribose 1-phosphate -> Xanthosine + Phosphate in the cytosol. Xanthosine:Orthophosphate Ribosyltransferase (EC 2.4.2.-, 2.4.2.1), encoded by ols:Olsu_1422 or cdf:CD630_16600 or cdc:CD196_1084.
- H2O + Xanthosine <-> D-Ribose + XAN in the cytosol. RXN0-363 (EC 3.2.2.1, 3.2.2.8), encoded by cdc:CD196_1605.
- H2O + NAD + XAN <-> Urate + NADH + H+ in the cytosol. Xanthine Dehydrogenase (EC 1.1.1.204, 1.17.1.4), encoded by rob:CK5_30690 or ssm:Spirs_2729 or bsu:BSU32510 or sgp:SpiGrapes_1153 or mta:Moth_1999.
- NADH + O2 + H+ + Urate -> 5-Hydroxyisourate + H2O + NAD in the cytosol. Urate,Nadh:Oxygen Oxidoreductase (5-Hydroxyisourate Forming) (EC 1.14.13.113), encoded by kgy:EHF36_08190.
- H2O + NAD + HYXN <-> NADH + H+ + XAN in the cytosol. Hypoxanthine:Nad+ Oxidoreductase (EC 1.17.1.4), encoded by rob:CK5_30690 or ssm:Spirs_2729 or bsu:BSU32510 or sgp:SpiGrapes_1153 or mta:Moth_1999.
- PRPP + XAN -> PPi + H+ + XMP in the cytosol. Xmp:Pyrophosphate Phosphoribosyltransferase (EC 2.4.2.22, 2.4.2.8), encoded by esg:EsVE80_15250 or cdf:CD630_23300 or cdc:CD196_3045 or cdf:CD630_26910.
- ATP + NH3 + XMP -> PPi + AMP + 3 H+ + GMP in the cytosol. Gmp Synthetase (EC 6.3.4.1, 6.3.5.2), encoded by cdc:CD196_0211.
- H2O + ATP + L-Glutamine + XMP -> PPi + AMP + L-Glutamate + 3 H+ + GMP in the cytosol. GMP synthase (EC 6.3.5.2), encoded by cdc:CD196_0211.
- H2O + NAD + IMP <-> NADH + H+ + XMP in the cytosol. IMP dehydrogenase (EC 1.1.1.205), encoded by mru:mru_1208 or mfs:MFS40622_0148 or mka:MK1600 or cdf:CD630_23350 or nir:NSED_00660.
- H2O + XMP -> Phosphate + Xanthosine in the cytosol. Xanthosine 5'-Phosphate Phosphohydrolase (EC 3.1.3.5), encoded by tco:Theco_1499 or caqu:CAQU_08040 or cdc:CD196_2377 or cck:Ccar_23420 or csh:Closa_3590.
- H2O + Inosine <-> HYXN + beta-D-Ribofuranose in the cytosol. Inosinase (EC 3.2.2.1, 3.2.2.2), encoded by cdc:CD196_1605.
- HYXN + Ribose 1-phosphate -> Inosine + Phosphate in the cytosol. Inosine:Phosphate Alpha-D-Ribosyltransferase (EC 2.4.2.1, 2.4.2.15), encoded by ols:Olsu_1422 or cdf:CD630_16600 or cdc:CD196_1084.
- H2O + H+ + Adenosine <-> NH3 + Inosine in the cytosol. Adenosine Deaminase (EC 3.5.4.4), encoded by cdc:CD196_1666.
- H2O + IMP <-> Phosphate + Inosine in the cytosol. 5'-AMP nucleotidase (EC 3.1.3.5, 3.1.3.99), encoded by tco:Theco_1499 or caqu:CAQU_08040 or cdc:CD196_2377 or cck:Ccar_23420 or csh:Closa_3590.
- HYXN + deoxyribose-1-phosphate -> Deoxyinosine + Phosphate in the cytosol. Deoxyinosine:orthophosphate ribosyltransferase (EC 2.4.2.1, 2.4.2.4), encoded by ols:Olsu_1422 or cdc:CD196_1084.
- H2O + H+ + Deoxyadenosine <-> NH3 + Deoxyinosine in the cytosol. Deoxyadenosine Aminohydrolase (EC 3.5.4.4), encoded by cdc:CD196_1666.
- PRPP + HYXN -> PPi + H+ + IMP in the cytosol. Hypoxanthine Phosphoribosyltransferase (EC 2.4.2.8), encoded by cdc:CD196_3045 or cdf:CD630_26910.
- GTP + L-Aspartate + IMP -> Adenylosuccinate + Phosphate + GDP + 2 H+ in the cytosol. ADENYLOSUCCINATE-SYNTHASE-RXN (EC 6.3.4.4), encoded by cdc:CD196_3468.
- Adenylosuccinate <-> AMP + Fumarate in the cytosol. 6-N-(1,2-dicarboxyethyl)AMP AMP-lyase (EC 4.3.2.2), encoded by cdc:CD196_1197.
- SAICAR <-> Fumarate + AICAR in the cytosol. 6-N-(1,2-Dicarboxyethyl)Amp Amp-Lyase (EC 4.3.2.2), encoded by cdc:CD196_1197.
- 10-Formyltetrahydrofolate + AICAR <-> Tetrahydrofolate + FAICAR in the cytosol. 10-Formyltetrahydrofolate:5'-phosphoribosyl-5-amino-4- (EC 2.1.2.3), encoded by cdc:CD196_0233 or lld:P620_08300 or cdc:CD196_0790.
- GAR + 10-Formyltetrahydrofolate <-> H+ + Tetrahydrofolate + N-Formyl-GAR in the cytosol. Phosphoribosylglycinamide Formyltransferase (EC 2.1.2.2), encoded by cdf:CD630_02220.
- N-Formyl-GAR + H2O + ATP + L-Glutamine -> ADP + Phosphate + L-Glutamate + H+ + 5'-Phosphoribosylformylglycinamidine in the cytosol. Phosphoribosylformylglycinamidine Synthase (EC 6.3.5.3), encoded by cdc:CD196_0235 or hco:LOKO_01542.
- 5'-Phosphoribosylformylglycinamidine + ATP <-> AIR + ADP + Phosphate + H+ in the cytosol. Phosphoribosylformylglycinamidine Cyclo-Ligase (EC 6.3.3.1), encoded by clt:CM240_2724 or bpro:PMF13cell1_05378 or cdc:CD196_0231 or erm:EYR00_11420.
- FAICAR -> H2O + IMP in the cytosol. IMP 1,2-hydrolase (decyclizing) (EC 2.1.2.3, 3.5.4.10), encoded by cdc:CD196_0233 or lld:P620_08300 or cdc:CD196_0790.
- H2O + H+ + Adenine <-> NH3 + HYXN in the cytosol. Adenine aminohydrolase (EC 3.5.4.2), encoded by cdc:CD196_1740.
- H2O + Adenosine <-> Adenine + beta-D-Ribofuranose in the cytosol. N-Ribosyladenine Ribohydrolase (EC 3.2.2.1, 3.2.2.7), encoded by cdc:CD196_1605.
- Adenosine + Phosphate <-> Adenine + Ribose 1-phosphate in the cytosol. Purine Nucleoside Phosphorylase (EC 2.4.2.1), encoded by ols:Olsu_1422 or cdf:CD630_16600 or cdc:CD196_1084.
- Adenine + deoxyribose-1-phosphate -> Deoxyadenosine + Phosphate in the cytosol. Deoxyadenosine:orthophosphate ribosyltransferase (EC 2.4.2.1), encoded by ols:Olsu_1422 or cdc:CD196_1084.
- PRPP + Adenine -> PPi + AMP + H+ in the cytosol. ADENPRIBOSYLTRAN-RXN (EC 2.4.2.7, 2.4.2.8), encoded by cdf:CD630_27450 or syf:Synpcc7942_2454 or cdc:CD196_3045 or cdf:CD630_26910.
- ITP + H2O -> IMP + PPi + 2 H+ in the cytosol. Inosine 5'-triphosphate pyrophosphohydrolase (EC 3.6.1.-, 3.6.1.19, 3.6.1.8), encoded by cst:CLOST_0588 or fat:DVK85_12320 or ntr:B0W44_04475.
- APS + PPi -> Sulfate + ATP in the cytosol. Sulfate Adenylyltransferase (EC 2.7.7.4), encoded by cace:CACET_c13400 or ebi:EbC_35320 or dvn:HQ394_03370 or siw:GH266_22410 or azz:DEW08_13305 or age:AA314_06455.
- ATP + APS <-> 3-phosphoadenylylsulfate + ADP + H+ in the cytosol. Adenylylsulfate Kinase (EC 2.7.1.25), encoded by cace:CACET_c13400 or dvn:HQ394_03370 or siw:GH266_22410 or azz:DEW08_13305 or age:AA314_06455.
- ADPribose + H2O -> AMP + 2 H+ + ribose-5-phosphate in the cytosol. Adp-Ribose Pyrophosphatase (EC 3.6.1.-, 3.6.1.13, 3.6.1.21), encoded by cdf:CD630_17650 or phy:AJ81_03485 or erwi:GN242_01520 or mla:Mlab_0185 or cdf:CD630_12200.
- 2',3'-Cyclic GMP + H2O <-> Gp + H+ in the cytosol. 2',3'-Cyclic GMP 3'-nucleotidohydrolase (EC 3.1.4.16), encoded by psor:RSJ16_04585 or psor:RSJ16_04590 or cck:Ccar_23420.
- H2O + Gp -> Phosphate + Guanosine in the cytosol. 3'-nucleotidase (GMP) (EC 3.1.3.6), encoded by psor:RSJ16_04585 or psor:RSJ16_04590 or cck:Ccar_23420.
- 2',3'-Cyclic AMP + H2O <-> 3'-AMP + H+ in the cytosol. 2',3'-Cyclic AMP 3'-nucleotidohydrolase (EC 3.1.4.16), encoded by psor:RSJ16_04585 or psor:RSJ16_04590 or cck:Ccar_23420.
- H2O + 3'-AMP -> Phosphate + Adenosine in the cytosol. 3'-Adenosine monophosphate phosphohydrolase (EC 3.1.3.6), encoded by psor:RSJ16_04585 or psor:RSJ16_04590 or cck:Ccar_23420.
- 5'-Phosphoribosyl-4-carboxy-5-aminoimidazole -> 5-phosphoribosyl-5-carboxyaminoimidazole + H+ in the cytosol. 5-carboxyamino-1-(5-phospho-D-ribosyl)imidazole carboxymutase (EC 5.4.99.18), encoded by cdf:CD630_02180 or apr:Apre_1105.
- 5-Amino-4-imidazolecarboxyamide + PRPP -> AICAR + PPi + H+ in the cytosol. 1-(5'-Phosphoribosyl)-5-Amino-4-Imidazolecarboxamide:Pyrophosphate Phosphoribosyltransferase (EC 2.4.2.7), encoded by cdf:CD630_27450 or syf:Synpcc7942_2454.
- H2O + AMP -> Phosphate + Adenosine in the cytosol. 5'-Nucleotidase (EC 3.1.3.5), encoded by tco:Theco_1499 or caqu:CAQU_08040 or cdc:CD196_2377 or cck:Ccar_23420 or csh:Closa_3590.
- dAMP + H2O -> Phosphate + Deoxyadenosine in the cytosol. 2'-Deoxyadenosine 5'-monophosphate phosphohydrolase (EC 3.1.3.5), encoded by tco:Theco_1499 or caqu:CAQU_08040 or cdc:CD196_2377 or cck:Ccar_23420 or csh:Closa_3590.
- ATP + H+ + dAMP <-> dADP + ADP in the cytosol. Atp:Damp Phosphotransferase (EC 2.7.4.11, 2.7.4.3), encoded by cdc:CD196_0100.
- Phosphoenolpyruvate + H+ + dADP <-> dATP + Pyruvate in the cytosol. dATP:pyruvate 2-O-phosphotransferase (EC 2.7.1.40), encoded by cdc:CD196_3170.
- ATP + trdrd <-> H2O + dATP + trdox in the cytosol. 2'-Deoxyadenosine 5'-Triphosphate:Oxydized-Thioredoxin 2'-Oxidoreductase (EC 1.17.4.2), encoded by hsd:SD1D_2239.
- GTP + trdrd <-> H2O + dGTP + trdox in the cytosol. 2'-Deoxyguanosine 5'-Triphosphate:Oxydized-Thioredoxin 2'-Oxidoreductase (EC 1.17.4.2), encoded by hsd:SD1D_2239.
- dGTP + H2O -> dGMP + PPi + 2 H+ in the cytosol. 2'-Deoxyguanosine 5'-triphosphate diphosphohydrolase (EC 3.6.1.-, 3.6.1.19), encoded by cst:CLOST_0588 or fat:DVK85_12320 or ntr:B0W44_04475.
- ATP + H+ + dGMP <-> dGDP + ADP in the cytosol. Dgmp Phosphotransferase (EC 2.7.4.12, 2.7.4.8), encoded by cdf:CD630_25880.
- H2O + dGMP -> Phosphate + Deoxyguanosine in the cytosol. 2'-Deoxyguanosine 5'-monophosphate phosphohydrolase (EC 3.1.3.5), encoded by tco:Theco_1499 or caqu:CAQU_08040 or cdc:CD196_2377 or cck:Ccar_23420 or csh:Closa_3590.
- ATP + AMP + H+ <-> 2 ADP in the cytosol. Adenylokinase (EC 2.7.4.3), encoded by cdc:CD196_0100.
- ATP + GTP <-> AMP + 2 H+ + Guanosine 5'-triphosphate,3'-diphosphate in the cytosol. Gtp Diphosphokinase (EC 2.7.6.5), encoded by cdf:CD630_03450 or cdf:CD630_27440 or aqt:FN924_06445.
- Guanosine 5'-triphosphate,3'-diphosphate + H2O -> Guanosine 3',5'-bis(diphosphate) + Phosphate + H+ in the cytosol. Guanosine-5'-Triphosphate,3'-Diphosphate Pyrophosphatase (EC 3.6.1.11, 3.6.1.40), encoded by cdf:CD630_34910 or tid:Thein_0147.
- H2O + Guanosine 3',5'-bis(diphosphate) -> PPi + GDP in the cytosol. Guanosine-3',5'-bis(diphosphate) 3'-pyrophosphohydrolase (EC 3.1.7.2), encoded by cdf:CD630_27440.
- ATP + L-Aspartate + 5'-Phosphoribosyl-4-carboxy-5-aminoimidazole -> SAICAR + ADP + Phosphate + 2 H+ in the cytosol. Phosphoribosylaminoimidazole-Succinocarboxamide Synthetase (EC 6.3.2.6), encoded by cdf:CD630_02190 or cdf:CD630_04890.
- XppppX + H2O -> H+ + XMP + XTP in the cytosol. P1,P4-Bis(5'-nucleosyl)-tetraphosphate nucleotidohydrolase (EC 3.6.1.17), encoded by tth:TT_C1859.
- XTP + H2O -> XMP + PPi + 2 H+ in the cytosol. XTP pyrophosphohydrolase (EC 3.6.1.-, 3.6.1.19, 3.6.1.66), encoded by cst:CLOST_0588 or fat:DVK85_12320 or ntr:B0W44_04475.
- GppppG + H2O -> GTP + H+ + GMP in the cytosol. Bis(5'-Nucleosyl)-Tetraphosphatase (Asymmetrical) (EC 3.6.1.17), encoded by tth:TT_C1859.
- H2O + L-Glutamine + PRPP -> 5-Phosphoribosylamine + PPi + L-Glutamate + H+ in the cytosol. Glutamine Ribosylpyrophosphate 5-Phosphate Amidotransferase (EC 2.4.2.14), encoded by cdf:CD630_02200.
- ATP + Glycine + 5-Phosphoribosylamine -> ADP + Phosphate + H+ + GAR in the cytosol. Phosphoribosylglycinamide Synthetase (EC 6.3.4.13), encoded by cdc:CD196_0234.
- Allantoate + H2O + 2 H+ <-> Ureidoglycine + CO2 + NH3 in the cytosol. Allantoate deiminase (EC 3.5.3.9), encoded by cdc:CD196_1897.
- ApppA + H2O -> ADP + AMP + H+ in the cytosol. Bis(5'-Adenosyl)-Triphosphatase (EC 3.6.1.29), encoded by kdi:Krodi_0287.
- ATP + APS -> Sulfate + H+ + AppppA in the cytosol. APS:ATP adenylyltransferase (EC 2.7.7.53), encoded by mets:DK389_12320.
- AppppA + H2O <-> ATP + AMP + H+ in the cytosol. P1,P4-Bis(5'-Adenosyl)-Tetraphosphate Adenylohydrolase (EC 3.6.1.17, 3.6.1.61), encoded by dmr:Deima_2556 or tth:TT_C1859.
- ATP + ADP -> Phosphate + H+ + AppppA in the cytosol. ADP:ATP adenylyltransferase (EC 2.7.7.53), encoded by mets:DK389_12320.